Exchange/demand reaction in Escherichia coli BCE008 MS 13
Subsystem of AGORA2 Escherichia coli BCE008 MS 13, a genome-scale metabolic model of Escherichia coli BCE008 MS 13, version 2.01. It holds 581 reactions and 115 genes.

1. Demand for ATP, Cytosolic (DM_atp_c_)
   ATP + H2O -> ADP + H+ + phosphate  (cytosol)

2. DNA replication (dreplication)
   -> DNA replication  (cytosol)
   Genes: ECBCE008MS13_RS06530 and (ECBCE008MS13_RS09185 or ECBCE008MS13_RS23445 or WP_000290789.1 or ECBCE008MS13_RS01110) and unknown gene and ECBCE008MS13_RS20015 and unknown gene and ECBCE008MS13_RS01760 and ECBCE008MS13_RS17445 and unknown gene and ECBCE008MS13_RS02950 and (ECBCE008MS13_RS02945 or WP_000059111.1) and unknown gene and ECBCE008MS13_RS10515 and ECBCE008MS13_RS06480 and unknown genes and (ECBCE008MS13_RS02960 or WP_000072067.1) and unknown gene and (WP_000842449.1 or ECBCE008MS13_RS06310 or WP_000918827.1) and (WP_001295576.1 or ECBCE008MS13_RS16735) and ECBCE008MS13_RS20705 and ECBCE008MS13_RS21800 and ECBCE008MS13_RS02375 and (ECBCE008MS13_RS11330 or WP_001281218.1)

3. Protein biosynthesis (pbiosynthesis)
   -> Protein biosynthesis  (cytosol)
   Genes: ECBCE008MS13_RS05205 and ECBCE008MS13_RS09915 and ECBCE008MS13_RS05145 and ECBCE008MS13_RS05720 and ECBCE008MS13_RS05175 and ECBCE008MS13_RS21875 and ECBCE008MS13_RS13225 and ECBCE008MS13_RS05095 and ECBCE008MS13_RS08635 and ECBCE008MS13_RS05105 and ECBCE008MS13_RS13960 and ECBCE008MS13_RS05090 and (ECBCE008MS13_RS05250 or WP_001402578.1) and ECBCE008MS13_RS04785 and ECBCE008MS13_RS05155 and ECBCE008MS13_RS05120 and ECBCE008MS13_RS01465 and ECBCE008MS13_RS05715 and ECBCE008MS13_RS17495 and ECBCE008MS13_RS20005 and ECBCE008MS13_RS05110 and ECBCE008MS13_RS05165 and ECBCE008MS13_RS03545 and ECBCE008MS13_RS05170 and ECBCE008MS13_RS05160 and ECBCE008MS13_RS03945 and ECBCE008MS13_RS21780 and ECBCE008MS13_RS0125760 and ECBCE008MS13_RS05195 and ECBCE008MS13_RS00135 and ECBCE008MS13_RS10460 and ECBCE008MS13_RS04995 and ECBCE008MS13_RS00405 and ECBCE008MS13_RS05100 and ECBCE008MS13_RS08620 and ECBCE008MS13_RS05140 and unknown gene and ECBCE008MS13_RS13975 and ECBCE008MS13_RS00410 and ECBCE008MS13_RS18710 and ECBCE008MS13_RS05220 and ECBCE008MS13_RS01470 and ECBCE008MS13_RS14595 and ECBCE008MS13_RS05180 and ECBCE008MS13_RS05130 and ECBCE008MS13_RS05210 and ECBCE008MS13_RS05185 and unknown gene and ECBCE008MS13_RS13970 and ECBCE008MS13_RS01755 and ECBCE008MS13_RS05000 and unknown gene and ECBCE008MS13_RS11890 and ECBCE008MS13_RS03940 and ECBCE008MS13_RS20460 and ECBCE008MS13_RS05525 and ECBCE008MS13_RS06315 and ECBCE008MS13_RS13955 and ECBCE008MS13_RS08165 and ECBCE008MS13_RS05125 and ECBCE008MS13_RS01475 and ECBCE008MS13_RS03540 and ECBCE008MS13_RS00415 and unknown gene and ECBCE008MS13_RS22565 and ECBCE008MS13_RS0123620 and ECBCE008MS13_RS05115 and ECBCE008MS13_RS05150 and (ECBCE008MS13_RS00795 or ECBCE008MS13_RS07175) and ECBCE008MS13_RS05200 and ECBCE008MS13_RS13105 and ECBCE008MS13_RS05135 and ECBCE008MS13_RS05825 and ECBCE008MS13_RS02940 and ECBCE008MS13_RS05530 and ECBCE008MS13_RS13965 and ECBCE008MS13_RS18530

4. RNA transcription (rtranscription)
   -> RNA transcription  (cytosol)
   Genes: (WP_001410254.1 or WP_000437375.1 or ECBCE008MS13_RS06305 or ECBCE008MS13_RS12945) and ECBCE008MS13_RS08630 and ECBCE008MS13_RS10890 and unknown gene and ECBCE008MS13_RS06360 and ECBCE008MS13_RS09450 and (WP_000239730.1 or ECBCE008MS13_RS02935) and (ECBCE008MS13_RS05805 or WP_001031057.1) and ECBCE008MS13_RS01455 and unknown genes and ECBCE008MS13_RS01460 and ECBCE008MS13_RS05215

Boundary reactions, cytosol, leaves the system: 4-Hydroxy-benzyl alcohol; 5-deoxyribose; 5-Methylthio-D-ribose; S-Adenosyl-4-methylthio-2-oxobutanoate; glycolaldehyde; Hydroquinone; Sodium; Biotin; 5-Deoxyadenosine; glycine betaine; KDO(2)-lipid IV(A) with laurate; [ThiS protein].

Boundary reactions, cytosol, both ways: 4,5-dihydroxy-2,3-pentanedione; Produced biomass; 5,6-Dimethylbenzimidazole; Sulfur; Thiocarboxy-[ThiS protein].

Boundary reactions, extracellular space, both ways: 1,5-Diaminopentane; 1-hydroxy S-ibuprofen; 1-hydroxy S-ibuprofen-glucuronide; 1-OH-midazolam-glucuronide; 1-OH-midazolam; 2-Dehydro-3-deoxy-D-gluconate; 2-Demethylmenaquinone 8; 2-hydroxy-atorvastatin-acid / ortho-hydroxy-atorvastatin acid; 2-hydroxy-atorvastatin-acyl-glucuronide; 2-hydroxy-atorvastatin-lactone / ortho-hydroxy-atorvastatin lactone; 2-hydroxy-atorvastatin-lactone-glucuronide; 2-hydroxy-S-ibuprofen; 2-hydroxy S-ibuprofen-glucuronide; 2-Hydroxyphenylacetate; 2-Oxobutanoate; 2-Hydroxycarbamazepine; 2-Hydroxy Carbamazepine Glucuronide; 2-Hydroxymetronidazole; 2-Hydroxymetronidazole Glucuronide; (3,4-dihydroxyphenyl)acetate; L-dopa; 3-hydroxy S-ibuprofen; 3-hydroxy S-ibuprofen-glucuronide; 3-Hydroxyphenylacetate; 3-methoxy-acetaminophen; 3-Hydroxycarbamazepine; 3-Hydroxy Carbamazepine Glucuronide; 3-Hydroxydesloratadine; 3-Hydroxydesloratadine Glucuronide; 3-Hydroxy N-Desethylamiodarone (3-Hydroxy_MDEA) (M8); 3-Hydroxy N-Desethylamiodarone Glucuronide (3-Hydroxy_MDEA_Glc) (M15); 3-Hydroxymorphinan; 3-Hydroxymorphinan O-Glucuronide; 4-Aminobutanoate; 4-Aminobenzoate; 4-Dehydroxytempol; 4-Dehydroxytempol 1-O-Glucuronide; 4-OH-midazolam-glucuronide; 4-Hydroxydiclofenac; 4-Hydroxydiclofenac Glucuronide; 4-Hydroxybenzyl Ketoprofen; 4-Hydroxybenzyl Ketoprofen Glucuronide; 4-Hydroxy Levamisole (M1); 4-Hydroxy Levamisole Glucuronide; 4-Hydroxymethamphetamine; 4-Hydroxymethamphetamine Glucuronide; 4-Hydroxypropanolol; 4-Hydroxypropranolol Glucuronide; 4-Hydroxytriazolam; 4-Hydroxy Triazolam Glucuronide; 4-Hydroxyvoriconazole; 4-Hydroxyvoriconazole Glucuronide; 4-OH-midazolam; 5-Aminosalicylic Acid (Mesalamine); 5-Fluorouracil; 5-Methyltetrahydrofolate; 5-Hydroxy-Sulfapyridine; 5-Hydroxy-Sulfapyridine-O-Glucuronide; 5-hydroxy-fluvastatin; 5-hydroxy-fluvastatin-glucuronide; 6-beta-OH-gliclazide; 6-beta-OH-gliclazide-glucuronide; 6-hydroxy-fluvastatin; 6-hydroxy-fluvastatin-glucuronide; 7-Aminoclonazepam; 7-beta-OH-gliclazide; 7-beta-OH-gliclazide-glucuronide; 7-Dehydrochenodeoxycholate; 3alpha,12alpha-Dihydroxy-7-oxo-5beta-cholanate; 7-hydroxy-Efavirenz; 7-hydroxy-Efavirenz Glucuronide; 8,14-Dihydroxyefavirenz; 8,14-Dihydroxyefavirenz Glucuronide; 8-hydroxy-Efavirenz; 8-hydroxy-Efavirenz Glucuronide; chenodeoxycholate; L-cysteate(1-); N-Hydroxylated Phenacetin; N-Hydroxylated Phenacetin Glucuronide; R-6-Hydroxywarfarin; R-6-Hydroxywarfarin Glucuronate; R-7-Hydroxywarfarin; R-7-Hydroxy Warfarin Glucuronate; R-8-Hydroxywarfarin; R-8-Hydroxywarfarin Glucuronate; S-4-Hydroxywarfarin; S-4-Hydroxywarfarin Glucuronate; S-6-Hydroxywarfarin; S-6-Hydroxywarfarin Glucuronate; Acetate; N-Acetyl-5-Aminosalicylic Acid; Acetyl 4-Aminobenzoylglycine; Acetyl 4-Aminobenzoylglycine Glucuronide; Acetoacetate; Acetaldehyde; N-acetyl-D-glucosamine; N-Acetylisoniazid; acetaminophen/ paracetamol; Acetaminophen Glucuronide; Acetaminophen glucuronide; Adenosine; Adenosylcobalamin; 2-Oxoglutarate; D-alanine; L-alanine; L-alanyl-L-aspartate; L-alanyl-L-glutamine; L-alanyl-L-glutamate; L-alanylglycine; L-alanyl-L-histidine; L-alanyl-L-leucine; L-alanyl-L-threonine; Allantoin; 4-Hydroxyalprazolam; 4-Hydroxyalprazolam Glucuronide; Alpha-Hydroxyalprazolam; Alpha-Hydroxyalprazolam Glucuronide; Desmethylalfentanil (AM14); Desmethylalfentanil Glucuronide (AM14 Glucuronide); AM1c (cyclosporine); AM1c-glucuronide (cyclosporine); N-(4-Hydroxyphenyl)Propanamide (AM5); N-(4-Hydroxyphenyl)Propanamide Glucuronide (AM5 Glucuronide); Desmethylnoralfentanil (AM6); Desmethylnoralfentanil Glucuronide (AM6 Glucuronide); Amiodarone; Carboxylamiodarone (M12); Carboxylamiodarone Glucuronide (M19); Amiodarone Glucuronide (M16); 4-Aminobenzoylglycine; 4-Aminobenzoylglycine Glucuronide; Oxidation Product Of M3 M6; Amantadine M6 Glucuronide; 7-Amino Nitrozepam; L-arabinose; Arbutin; L-arginine; L-asparagine; arsenite; arsenate; L-aspartate; atorvastatin-acid; atorvastatin-acyl-glucuronide / G2; atorvastatin-ether-glucuronide -G1; atorvastatin-lactone; atorvastatin-lactone-ether-glucuronide / G3; (Bis-(P-Hydroxyphenyl)-Pyridyl-2-Methane; Bis-(P-Hydroxy-Phenyl)-Pyridyl-2-Methane Glucuronide; BILR 355; BILR M10.

Boundary reactions, extracellular space, both ways: BILR M12; BILR M14; BILR M15; BILR M16; BILR M7; Bosentan; Bosentan Glucuronide; Biotin; Butyrate; butanesulfonate; benzoate; Benzoic Acid Glucuronide; Benzamide; calcium(2+); S-carboxy ibuprofen; S-carboxy ibuprofen glucuronide; Cob(I)alamin; Cob(II)alamin; Carbamazepine; Carbamazepine Glucuronide; Cadmium; CD6168; CD6168 Glucuronide; L-cysteinylglycine; Chloramphenicol; Chloramphenicol 3-Glucuronide; Choline; Cholate; Citrate; Chloride; Celecoxib; Carboxycelecoxib; Carboxycelecoxib Glucuronide; Celecoxib Glucuronide; Clopidogrel Carboxylic Acid; Clopidogrel Acyl-Beta-D-Glucuronide; Carbon dioxide; Co2+; L-Carnitine; cerivastatin-M1; cerivastatin-M23; cytosine; crotonobetaine; Cu2+; cerivastatin-M1-glucuronide; cerivastatin-M23-glucuronide; Cytidine; Clonazepam; Deaminated Amiodarone (M5); Deaminated Amiodarone Glucuronide (M14); 2-deoxyadenosine; Diclofenac; Diclofenac Acyl Glucuronide; deoxycholic acid; Deoxycytidine; Di-N-Desethylamiodarone (DDEA); Di-N-Desethylamiodarone Glucuronide Conjugate (DDEA_Glc); Desmethylastemizole; Desmethylastemozole Glucuronide; Gemcitabine; 2,2-Difluorodeoxyuridine; glycochenodeoxycholate; Deoxyguanosine; 5,6-Dihydro-5-fluorouracil; 2,3-dihydroxicinnamic acid; 3-(2,3-Dihydroxyphenyl)propanoate; Digoxin; Digoxin 16-Glucuronide; Deoxyinosine; Deleobuvir; Deleobuvir Glucuronide; Dimethylamine; Dimethyl sulfide; Dimethyl sulfoxide; 5-O-Desmethyl Donepezil; 6-O-Desmethyldonepezil; Donepezil Metabolite M11; Donepezil Metabolite M12; Donepezil Metabolite M13; Donepezil Metabolite M14; Donepezil Metabolite M9; Etravarine Dihydroxylated (M4, M5, M6); Etravarine Dihydroxylated Glucuronide; Dihydroxyvoriconazole; Dihydroxyvoriconazole Glucuronide; Dopamine; 2-deoxy-D-ribose; Deoxyuridine; Dextrorphan; Dextrorphan O-Glucuronide; Efavirenz; Efavirenz Glucuronide; Eltrombopag; Eltrombopag Glucuronide (M2); Eltrombopag M3 (Glucuronide Conjugate); Eltrombopag M4 (Glucuronide Conjugate); Estradiol c; 17beta-estradiol 3-glucosiduronic acid; Estriol c; 16-Glucuronide-estriol; Estrone cytosol; estrone 3-glucosiduronic acid; Ethanolamine; ethanesulfonate; Ethanol; Ezetimibe; Ezetimibe Glucuronide; formaldehyde; 5-Fluorocytosine; Fe2+; Fe3+; Ferrichrome; Folate; Formate; D-Fructose; D-Fructuronate; L-Fucose 1-phosphate; Fumarate; fluvastatin; fluvstatin-glucuronide; des-isopropyl-dihydro-fluvastatin-tetranor; des-isopropyl-dihydro-fluvastatin-tetranor-glucuronide; D-Glucose 6-phosphate; D-Galactose; D-Galactarate; D-Galactonate; galactitol; D-Galacturonate; D-Glucosamine; gamma-butyrobetaine; glycocholate; glucuronide-conjugate of 3-methoxy-acetaminophen; D-glucose; D-gluconate; D-glucarate(2-); D-glucuronate; L-glutamine; Galantamine; Galantamine Glucuronide; L-glutamate; Glycine; Glycyl-L-asparagine; Glycyl-L-aspartate; glycine betaine; Glycerol; Glycerol 3-phosphate; Gly-Cys; Glycyl-L-glutamine; Glycyl-L-glutamate; Glycylleucine.

Boundary reactions, extracellular space, both ways: Glycyl-L-methionine; Glycylphenylalanine; Glycylproline; Glycyl-L-tyrosine; Gemfibrozil; Gemfibrozil 1-O-Beta-Glucuronide; Gemfibrozil M1 (4-Ring Hydroxylated Metabolite); Gemfibrozil M2 (Benzyl Alcohol Metabolite); Gemfibrozil M3 (Benzoic Acid Metabolite); M3 Glucuronide; M2 Glucuronide; M1 Glucuronide; Guanosine; glucuronide-thiomethyl-acetaminophen conjugate; proton; Hydrogen; Water; Hexadecanoate (n-C16:0); hexanesulfonate; Hg2+; L-histidine; Hesperetin; Hesperetin 3,7-Diglucuronide; Hesperetin 3-O-Glucuronide (Aglycone Of Hesperidin); Hesperetin 3-O-Sulfate; Hesperetin 3-O-Glucuronide 7-Sulfate; Hesperetin 7-O-Glucuronide (Aglycone Of Hesperidin); Hesperetin 7-O-Sulfate; Hesperetin 7-O-Glucuronide 3-Sulfate; Hypoxanthine; ibuprofen-S; ibuprofen acyl glucuronide; L-Idonate; L-isoleucine; Indomethacin; Indomethacin Glucuronide; indole-3-acetate; Indole; Inosine; Indinavir; Indanyl Glucuronide M1; Isethionic acid; Isoniazid; Isosorbide 5-Mononitrate; Isosorbide 5-Mononitrate 2-Beta-D-Glucuronide; potassium; Ketoprofen (2-(3-Benzoylphenyl)Propionic Acid); Ketoprofen Glucuronide; D-lactate; L-lactate; Lactulose; Lactose; L-leucine; Losartan-E3174/ losartan-M6; Losartan; Losartan-N1-glucuronide; Losartan-M4 (glucuronide derivative); Losartan-N2-glucuronide / Losartan-M7; L-lysine; L-malate; Maltose; Maltohexaose; maltotriose; D-Mannose; D-Mannose 6-phosphate; mannotriose (beta-1,4); Midazolam; Midazolam Glucuronide; Midazolam-Glucuronide; Melibiose; methanol; D-Methionine; L-methionine; L-methionyl-L-alanine; L-methionine-R-sulfoxide; L-Methionine Sulfoxide; magnesium; Misonidazole; Misonidazole Glucuronide; Mn2+; D-Mannitol; 3-(n-Morpholino)Propanesulfonic Acid; Menaquinone 7; Menaquinone 8; Morphine; Morphine 3-Glucuronide; Morphine 6-Glucuronide; methanesulfonate; Metronidazole; Metronidazole Beta-D-Glucuronide; Sodium; Nicotinate; Nicotinamide; Nitrosochloramphenicol; Ammonium; NMN; Nitrite; Nitrate; Nisoldipine (M5); Nisoldipine (M5) Glucuronide; Norverapamil; Norverapamil Glucuronide; Nitrazepam, Benzalin, Neozepam; O2; octadecanoate (n-C18:0); O-Desmethylepigalantamine; O-Desmethylepigalantamine Glucuronide; O-Desmethylgalantamine; O-Desmethylgalantamine Glucuronide; Etravarine Monohydroxylated (M1, M2, M3); Etravarine Monohydroxylated Glucuronide (M7); P-Hydroxyphenobarbital; Phenobarbital O-Glucuronide; Ornithine; oxalate(2-); phenylacetate; Lead; p-Cresol; L-phenylalanine; Protoheme; p-hydroxyphenylpropionic acid; 3-(3-Hydroxyphenyl)Propionate Glucuronide; Phenacetin Glucuronide; hydrogenphosphate; Pimelate; (R)-Pantothenate; Propionate; Diphosphate; Phenylpropanoate; L-proline; Probenecid; Probenecid Acyl Beta-D-Glucuronide; Prontosil; Prontosil Glucuronide; Propranolol; Propranolol Glucuronide; Paroxetine Mi; Paroxetine Mii; Paroxetine Mii Glucuronide; Paroxetine Mi Glucuronide; Putrescine; pitavastatin; pitavastatin-glucuronide; pravastatin; pravastatin glucuronide; Pyridoxamine; Pyridoxal; Pyridoxine; R406; Lactam N-Glucuronide Of R406.

Boundary reactions, extracellular space, both ways: R529; Glucuronide R529; R788 (Fostamatinib); Regorafenib; regorafenib-N-ß-glucuronide; Repaglinide; Repaglinide Acyl-Beta-D-Glucuronide; D-ribose; Riboflavin; SKF 104557 (N-Despropyl Ropinirole); SKF 104557 Carbamyl Glucuronide; SKF 96990; SKF 96990 Glucuronide; Hydroxy Ropinirole; SKF 89124 Glucuronide; rosuvastatin; rosuvastatin-glucuronide; Salicin; Sb-611855 (Intermediate Of M3); Sb_Y (Intermediate Of M4); D-glucitol; SCH 488128; SCH 57871; SCH 57871 Glucuronide; selenate; selenite; D-serine; L-serine; Nw 1689 (N-Dealkylated Safinamide); Nw 1689 Acyl Glucuronide; Sulfathiazole; Sulfathiazole Glucuronide; Siroheme; simvastatin-acyl-glucuronide; 2-Sulfamoylacetylphenol; 2-Sulfamoylacetylphenol Glucuronide; simvastatin dihydroxy acid form; SN-38; SN38 glucuronide; sulfate; Spermidine; Sulfinpyrazone; Sulfinpyrazone Glucuronide; Sulfinpyrazone Sulfone; Sulfinpyrazone Sulfone Glucuronide; Sitagliptin; Sitagliptin M3 (Ether Glucuronide Conjugate Of A Hydroxylated Derivative); Sitagliptin M4 (N-Carbomyl Glucuronide Conjugate); Stachyose; Succinate; Sucrose; sulfoacetate; D-Tagaturonate; N-(2-Methyl-3-Chlorophenyl)-Anthranilic Acid; Taurine; taurocholate; taurochenodeoxycholate; Taurodeoxycholic acid; Troglitazone; Troglitazone Glucuronide; 5,6,7,8-Tetrahydrofolate; Thiamin; L-threonine; thiomethyl-sulphoxide-conjugate-acetaminophen; Thymidine; Tolfenamic Acid; Tolfenamic Acid 1A; Tolfenamic Acid 1B; Tolfenamic Acid 1X; Tolfenamic Acid 2; Tolfenamic Acid 2A; Tolfenamic Acid 3; Tolfenamic Acid 4; N-(2-Hydroxymethyl-3-Chlorophenyl)-Anthranilic Acid; N-(2-Hydroxymethyl-3-Chloro-4-Hydroxyphenyl)-Anthranilic Acid; N-(2-Formyl-3-Chlorophenyl) Anthranilic Acid; N-(2-Methyl-3- Chloro-4-Hydroxyphenyl)-Anthranilic Acid; Tolfenamic Acid M4A; N-(2-Methyl-3-Chloro-5-Hydroxyphenyl)-Anthranilic Acid; Tolfenamic Acid M5A; Tolfenamic Acid M5B; N-(2-Carboxy-3-Chlorophenyl)-Anthranilic Acid; N-(2-Methyl-3-Chloro-4-Metoxyphenyl)-Anthranilic Acid; Telmisartan; Telmisartan Glucuronide; trimethylamine; thiomethyl-conjugate-acetaminophen; Trimethylamine N-oxide; Tolcapone; Tolcapone N-Acetyl Amino Metabolite; Tolcapone N-Acetyl Amino Glucuronide; Tolcapone Amine Derivative; Tolcapone Amine Glucuronide; Tolcapone 3-Beta-D-Glucuronide; Tempol 1-O-Glucuronide And 4-O-Glucoside; Tempol 4-O-Glucoside; Tempol 4-O-Glucuronide; Tempol Hydroxylamine; Trehalose; L-tryptophan; thiomethyl-sulphoxide-acetaminophen-glucuronide; thiosulfate(2-); tetradecanoate (n-C14:0); L-tyrosine; uracil; Uridine; L-valine; Xanthine; aldehydo-D-xylose; Zinc.